Pathway: O-Antigen nucleotide sugar biosynthesis - Burkholderia thailandensis MSMB59
KEGG pathway btv00541
Organism: Burkholderia thailandensis MSMB59 (Prokaryotes > Bacteria > Betaproteobacteria > Burkholderia)
Genes are placed on KEGG's reference pathway by orthology. The organism may not use every step.
Only part of this genome's gene assignments is listed here.
Class: Metabolism > Glycan biosynthesis and metabolism

## ADP-LDmanHep biosynthesis, sedoheptulose-7P => ADP-LDmanHep (module M00064, complete in this genome)
1) Sedoheptulose 7-phosphate <=> D-glycero-beta-D-manno-Heptose 7-phosphate (R05645, EC 5.3.1.28). Catalysed by D-sedoheptulose 7-phosphate isomerase: BTHA_613.
2) D-glycero-beta-D-manno-Heptose 7-phosphate => D-glycero-beta-D-manno-Heptose 1,7-bisphosphate. ATP + D-glycero-beta-D-manno-Heptose 7-phosphate <=> ADP + D-glycero-beta-D-manno-Heptose 1,7-bisphosphate (R05646, EC 2.7.1.167). Catalysed by D-glycero-beta-D-manno-heptose-7-phosphate kinase: rfaE (BTHA_1429).
3) D-glycero-beta-D-manno-Heptose 1,7-bisphosphate => D-glycero-beta-D-manno-Heptose 1-phosphate. D-glycero-beta-D-manno-Heptose 1,7-bisphosphate + H2O <=> D-glycero-beta-D-manno-Heptose 1-phosphate + Orthophosphate (R05647, EC 3.1.3.82). Catalysed by D-glycero-D-manno-heptose 1,7-bisphosphate phosphatase: BTHA_3400.
4) D-glycero-beta-D-manno-Heptose 1-phosphate => ADP-D-glycero-beta-D-manno-heptose. ATP + D-glycero-beta-D-manno-Heptose 1-phosphate <=> Diphosphate + ADP-D-glycero-beta-D-manno-heptose (R05644, EC 2.7.7.70). Catalysed by D-glycero-beta-D-manno-heptose 1-phosphate adenylyltransferase: rfaE (BTHA_66).
5) ADP-D-glycero-beta-D-manno-heptose <=> ADP-L-glycero-beta-D-manno-heptose (R05176, EC 5.1.3.20). Catalysed by ADP-L-glycero-D-manno-heptose 6-epimerase: rfaD (BTHA_1430).

## CMP-KDO biosynthesis, ribulose-5P => CMP-KDO (module M00063, complete in this genome)
1) D-Ribulose 5-phosphate <=> D-Arabinose 5-phosphate. D-Arabinose 5-phosphate <=> D-Ribulose 5-phosphate (R01530, EC 5.3.1.13). Catalysed by arabinose-5-phosphate isomerase: BTHA_1146, BTHA_3492.
2) D-Arabinose 5-phosphate => 3-Deoxy-D-manno-octulosonate 8-phosphate. 3-Deoxy-D-manno-octulosonate 8-phosphate + Orthophosphate <=> Phosphoenolpyruvate + D-Arabinose 5-phosphate + H2O (R03254, EC 2.5.1.55). Catalysed by 2-dehydro-3-deoxyphosphooctonate aldolase (KDO 8-P synthase): kdsA (BTHA_1144), kdsA (BTHA_1697).
3) 3-Deoxy-D-manno-octulosonate 8-phosphate => 3-Deoxy-D-manno-octulosonate. 3-Deoxy-D-manno-octulosonate 8-phosphate + H2O <=> 3-Deoxy-D-manno-octulosonate + Orthophosphate (R03350, EC 3.1.3.45). Catalysed by 3-deoxy-D-manno-octulosonate 8-phosphate phosphatase (KDO 8-P phosphatase): BTHA_1145, BTHA_3493.
4) 3-Deoxy-D-manno-octulosonate => CMP-3-deoxy-D-manno-octulosonate. CTP + 3-Deoxy-D-manno-octulosonate <=> Diphosphate + CMP-3-deoxy-D-manno-octulosonate (R03351, EC 2.7.7.38). Catalysed by 3-deoxy-manno-octulosonate cytidylyltransferase (CMP-KDO synthetase): kdsB (BTHA_3182).

## dTDP-L-Rha biosynthesis, Glc-1P => dTDP-L-Rha (module M00793, complete in this genome)
1) D-Glucose 1-phosphate => dTDP-glucose. dTTP + D-Glucose 1-phosphate <=> Diphosphate + dTDP-glucose (R02328, EC 2.7.7.24). Catalysed by glucose-1-phosphate thymidylyltransferase: rfbA (BTHA_1236).
2) dTDP-glucose => dTDP-4-oxo-6-deoxy-D-glucose. dTDP-glucose <=> dTDP-4-oxo-6-deoxy-D-glucose + H2O (R06513, EC 4.2.1.46). Catalysed by dTDP-glucose 4,6-dehydratase: rfbB (BTHA_1235).
3) dTDP-4-oxo-6-deoxy-D-glucose <=> dTDP-4-dehydro-beta-L-rhamnose (R06514, EC 5.1.3.13). Catalysed by dTDP-4-dehydrorhamnose 3,5-epimerase: rfbC (BTHA_1237).
4) dTDP-4-dehydro-beta-L-rhamnose => dTDP-L-rhamnose. dTDP-L-rhamnose + NADP+ <=> dTDP-4-dehydro-beta-L-rhamnose + NADPH + H+ (R02777, EC 1.1.1.133). Catalysed by dTDP-4-dehydrorhamnose reductase: rfbD (BTHA_1238).

## GDP-D-Rha4N biosynthesis, Fru-6P => GDP-D-Rha4N (module M01006, complete in this genome)
1) D-Fructose 6-phosphate => D-Mannose 6-phosphate. D-Mannose 6-phosphate <=> D-Fructose 6-phosphate (R00772, EC 5.3.1.8). Catalysed by mannose-1-phosphate guanylyltransferase / mannose-6-phosphate isomerase: BTHA_3460.
2) D-Mannose 6-phosphate <=> D-Mannose 1-phosphate (R01818, EC 5.4.2.8). Catalysed by phosphomannomutase / phosphoglucomutase: BTHA_1255.
3) D-Mannose 1-phosphate <=> GDP-mannose. GTP + D-Mannose 1-phosphate <=> Diphosphate + GDP-mannose (R00885, EC 2.7.7.13). Catalysed by mannose-1-phosphate guanylyltransferase / mannose-6-phosphate isomerase: BTHA_3460.
4) GDP-mannose => GDP-4-dehydro-6-deoxy-D-mannose. GDP-mannose <=> GDP-4-dehydro-6-deoxy-D-mannose + H2O (R00888, EC 4.2.1.47). Catalysed by GDPmannose 4,6-dehydratase: gmd (BTHA_1115), gmd (BTHA_4403).
5) GDP-4-dehydro-6-deoxy-D-mannose => GDP-4-amino-4,6-dideoxy-alpha-D-mannose. GDP-4-amino-4,6-dideoxy-alpha-D-mannose + 2-Oxoglutarate <=> GDP-4-dehydro-6-deoxy-D-mannose + L-Glutamate (R10460, EC 2.6.1.102). Catalysed by perosamine synthetase: BTHA_5479.

## CDP-Tyv biosynthesis, Glc-1P => CDP-Par => CDP-Tyv (module M01029, partly present)
1) D-Glucose 1-phosphate <=> CDP-glucose. CTP + D-Glucose 1-phosphate <=> Diphosphate + CDP-glucose (R00956, EC 2.7.7.33). Catalysed by glucose-1-phosphate cytidylyltransferase: rfbF (BTHA_5476).
2) CDP-glucose => CDP-4-dehydro-6-deoxy-D-glucose. CDP-glucose <=> CDP-4-dehydro-6-deoxy-D-glucose + H2O (R02426, EC 4.2.1.45). Catalysed by CDP-glucose 4,6-dehydratase: rfbG (BTHA_5477).
3) CDP-4-dehydro-6-deoxy-D-glucose => CDP-4-dehydro-3,6-dideoxy-D-glucose. CDP-4-dehydro-3,6-dideoxy-D-glucose + NAD+ + H2O <=> CDP-4-dehydro-6-deoxy-D-glucose + NADH + H+ (R03391, EC 1.17.1.1). Catalysed by CDP-4-dehydro-6-deoxyglucose reductase, E3: BTHA_3128; CDP-4-dehydro-6-deoxyglucose reductase, E1: ddhC (BTHA_5478). Alternatively: CDP-4-dehydro-3,6-dideoxy-D-glucose + NADP+ + H2O <=> CDP-4-dehydro-6-deoxy-D-glucose + NADPH + H+ (R03392, EC 1.17.1.1). Catalysed by CDP-4-dehydro-6-deoxyglucose reductase, E3: BTHA_3128; CDP-4-dehydro-6-deoxyglucose reductase, E1: ddhC.
4) CDP-4-dehydro-3,6-dideoxy-D-glucose => CDP-3,6-dideoxy-D-glucose. Reaction R04265.
5) CDP-3,6-dideoxy-D-glucose <=> CDP-3,6-dideoxy-D-mannose. Reaction R04266.

## GDP-DDmanHep biosynthesis, sedoheptulose-7P => GDP-DDmanHep (module M01028, partly present)
1) Sedoheptulose 7-phosphate <=> D-glycero-alpha-D-manno-Heptose 7-phosphate (R09769, EC 5.3.1.28). Catalysed by D-sedoheptulose 7-phosphate isomerase: BTHA_613.
2) D-glycero-alpha-D-manno-Heptose 7-phosphate => D-glycero-alpha-D-manno-Heptose 1,7-bisphosphate. Reaction R09770.
3) D-glycero-alpha-D-manno-Heptose 1,7-bisphosphate => D-glycero-alpha-D-manno-Heptose 1-phosphate. D-glycero-alpha-D-manno-Heptose 1,7-bisphosphate + H2O <=> D-glycero-alpha-D-manno-Heptose 1-phosphate + Orthophosphate (R09771, EC 3.1.3.83). Catalysed by D-glycero-D-manno-heptose 1,7-bisphosphate phosphatase: BTHA_3400.
4) D-glycero-alpha-D-manno-Heptose 1-phosphate => GDP-D-glycero-alpha-D-manno-heptose. Reaction R09772.

## Further reactions
  UDP-L-Ara4FN => Undecaprenyl phosphate alpha-L-Ara4FN. UDP-L-Ara4FN + di-trans,poly-cis-Undecaprenyl phosphate <=> Undecaprenyl phosphate alpha-L-Ara4FN + UDP (R07661, EC 2.4.2.53). Catalysed by undecaprenyl-phosphate 4-deoxy-4-formamido-L-arabinose transferase: BTHA_2023.
  Undecaprenyl phosphate alpha-L-Ara4FN => Undecaprenyl phosphate alpha-L-Ara4N. Undecaprenyl phosphate alpha-L-Ara4FN + H2O <=> Undecaprenyl phosphate alpha-L-Ara4N + Formate (R07662, EC 3.5.1.-). Catalysed by undecaprenyl phosphate-alpha-L-ara4FN deformylase: BTHA_2020.
  UDP-N-acetyl-alpha-D-glucosamine <=> UDP-N-acetyl-D-mannosamine (R00420, EC 5.1.3.14). Catalysed by UDP-N-acetylglucosamine 2-epimerase (non-hydrolysing): BTHA_4744.
  D-Glucose 1-phosphate <=> UDP-glucose. UTP + D-Glucose 1-phosphate <=> Diphosphate + UDP-glucose (R00289, EC 2.7.7.9). Catalysed by UTP--glucose-1-phosphate uridylyltransferase: galU (BTHA_1147), galU (BTHA_2502), galU (BTHA_4396).
  N-Acetyl-alpha-D-glucosamine 1-phosphate => UDP-N-acetyl-alpha-D-glucosamine. UTP + N-Acetyl-alpha-D-glucosamine 1-phosphate <=> Diphosphate + UDP-N-acetyl-alpha-D-glucosamine (R00416, EC 2.7.7.23). Catalysed by bifunctional UDP-N-acetylglucosamine pyrophosphorylase / glucosamine-1-phosphate N-acetyltransferase: glmU (BTHA_143).

## Modules complete in this genome
  CMP-KDO biosynthesis, ribulose-5P => CMP-KDO (M00063)
  ADP-LDmanHep biosynthesis, sedoheptulose-7P => ADP-LDmanHep (M00064)
  dTDP-L-Rha biosynthesis, Glc-1P => dTDP-L-Rha (M00793)
  GDP-D-Rha4N biosynthesis, Fru-6P => GDP-D-Rha4N (M01006)
  GDP-6-deoxy-Tal biosynthesis, GDP-Man => GDP-6-deoxy-Tal (M01019)
